Nitrogen metabolism in Anabaena sp. 90
Subsystem of Path2Models BMID000000142207, a genome-scale metabolic model of Anabaena sp. 90. It holds 12 reactions and 12 genes.
The model assigns no subsystems; reactions are grouped by the KEGG pathway of their KEGG reaction, so a group may be only a fragment of its pathway. Arrows are two-way because the pipeline did not curate directions.

- H(+) + L-glutamine zwitterion + ADP + phosphate ⇌ NH4(+) + ATP + L-glutamate in the intracellular. L-Glutamate:ammonia ligase (ADP-forming) (EC 6.3.1.2), encoded by ANA_C12476 or ANA_C13722.
- H2O + NAD(+) + L-glutamate ⇌ H(+) + NADH(2-) + NH4(+) + 2-oxoglutarate in the intracellular. L-glutamate:NAD+ oxidoreductase (deaminating) (EC 1.4.1.2, 1.4.1.3, 1.4.1.4), encoded by ANA_C10452 or ANA_C11031.
- H2O + NADP(+) + L-glutamate ⇌ H(+) + NH4(+) + 2-oxoglutarate + NADPH in the intracellular. L-Glutamate:NADP+ oxidoreductase (deaminating) (EC 1.4.1.13, 1.4.1.2, 1.4.1.3, 1.4.1.4), encoded by ANA_C10452 or ANA_C11031.
- H(+) + NADH(2-) + 2-oxoglutarate + L-glutamine zwitterion ⇌ NAD(+) + 2 L-glutamate in the intracellular. L-glutamate:NAD+ oxidoreductase (transaminating) (EC 1.4.1.14), encoded by ANA_C10452 or ANA_C11031 or ANA_C12786 or ANA_C12791.
- H(+) + 2-oxoglutarate + L-glutamine zwitterion + NADPH ⇌ NADP(+) + 2 L-glutamate in the intracellular. L-Glutamate:NADP+ oxidoreductase (transaminating) (EC 1.4.1.13), encoded by ANA_C10452 or ANA_C11031 or ANA_C12786 or ANA_C12791.
- H(+) + nitrate + NADPH ⇌ nitrite + H2O + NADP(+) in the intracellular. nitrite:NADP+ oxidoreductase (EC 1.7.1.1, 1.7.1.2, 1.7.1.3), encoded by ANA_C13775.
- nitrite + 2 oxidized ferredoxin + H2O ⇌ 2 reduced ferredoxin + nitrate in the intracellular. nitrite:ferredoxin oxidoreductase (EC 1.7.7.2), encoded by ANA_C13775.
- 8 H(+) + 8 reduced ferredoxin + 16 H2O + 16 ATP + dinitrogen ⇌ 2 NH4(+) + 8 oxidized ferredoxin + 16 ADP + 16 phosphate + H2 in the intracellular. reduced ferredoxin:dinitrogen oxidoreductase (ATP-hydrolysing) (EC 1.18.6.1), encoded by ANA_C13419 or ANA_C13511 or ANA_C13533 or ANA_C13539.
- H2O + ATP + 6 a reduced flavodoxin + dinitrogen ⇌ 2 NH4(+) + 6 an oxidized flavodoxin + ADP + phosphate in the intracellular. Reduced flavodoxin:dinitrogen oxidoreductase (ATP-hydrolysing) (EC 1.19.6.1), encoded by ANA_C13419 or ANA_C13511 or ANA_C13533 or ANA_C13539.
- H(+) + NADH(2-) + nitrate ⇌ nitrite + H2O + NAD(+) in the intracellular. nitrite:NAD+ oxidoreductase (EC 1.17.3.2, 1.7.1.1, 1.7.1.2), encoded by ANA_C13775.
- nitrite + H2O + an oxidized electron acceptor ⇌ nitrate + AH2 in the intracellular. nitrite:acceptor oxidoreductase (EC 1.7.99.4), encoded by ANA_C13775.
- H(+) + bicarbonate ⇌ CO(2) + H2O in the intracellular. carbonate hydro-lyase (carbon-dioxide-forming) (EC 1.6.5.4, 4.2.1.1), encoded by ANA_C10819.